Porphyrin and chlorophyll metabolism in an organism or community that the file does not name
Subsystem of 1496.5990.PATRIC.KEGGprot.bhi (csbl/cdifficile_diet_interactions), a genome-scale metabolic model of an organism or community that the file does not name. It holds 39 reactions and 47 genes.
The model file names no subsystems; reactions are grouped by the subsystem or pathway that their identifiers have in BiGG, VMH, KEGG or MetaCyc, so a group may be only a fragment of its pathway.
The model names genes by KEGG entries, such as cdf:CD630_34350. These are probably homologs, not this organism's own genes.

reaction | equation | compartment | EC | gene rule | PMID
adenosylcobyric acid synthase (glutamine-hydrolysing) | Adenosyl cobyrinate diamide + 4 H2O + 4 ATP + 4 L-Glutamine ⇌ Adenosylcobyric acid + 4 ADP + 4 Phosphate + 4 L-Glutamate + 4 H+ | cytosol | 6.3.5.10 | cdf:CD630_34350 | -
Cobyrinate:L-Glutamine Amido-Ligase (Adp-Forming) | 2 H2O + 2 ATP + 2 L-Glutamine + Cobyrinate ⇌ 2 ADP + 2 Phosphate + 2 L-Glutamate + 2 H+ + Cob(II)yrinate diamide | cytosol | 6.3.5.11 | cdc:CD196_3210 | -
rxn06887 | 2 H2O + 2 ATP + 2 L-Glutamine + Hydrogenobyrinate ⇌ 2 ADP + 2 Phosphate + 2 L-Glutamate + 2 H+ + Hydrogenobyrinate diamide | cytosol | 6.3.5.9 | cdc:CD196_3210 | -
Hydrogenobyrinic-Acid-A,C-Diamide:Cobalt Cobalt-Ligase (Adp-Forming) | Hydrogenobyrinate diamide + H2O + ATP + Co2+ ⇌ Cob(II)yrinate diamide + ADP + Phosphate + 5 H+ | cytosol | 6.6.1.2 | ruk:A4V00_03225 | -
Adenosylcobinamide-Phosphate Synthase | (R)-1-Aminopropan-2-yl phosphate + ATP + Adenosylcobyric acid ⇌ ADP + Phosphate + H+ + Adenosyl cobinamide phosphate | cytosol | 6.3.1.10 | thv:ADU37_CDS17790 or cdc:CD196_3209 | -
Adenosyl cobinamide phosphate guanyltransferase | GTP + Adenosyl cobinamide phosphate ⇌ Adenosylcobinamide-GDP + PPi | cytosol | 2.7.7.62 | nid:NPIRD3C_0475 or cdf:CD630_34380 | -
Cobs | alpha-Ribazole + Adenosylcobinamide-GDP ⇌ GMP + Calomide + H+ | cytosol | 2.7.8.26 | cdf:CD630_34370 | -
Atp:Cob(I)Alamin Co-Beta-Adenosyltransferase | Cbl + ATP ⇌ Triphosphate + Calomide | cytosol | 2.5.1.17 | cdc:CD196_1794 | -
rxn04413 | GTP + Adenosyl cobinamide ⇌ GDP + H+ + Adenosyl cobinamide phosphate | cytosol | 2.7.1.156 | cdf:CD630_34380 | -
Adenosyl cobinamide kinase | Adenosyl cobinamide + ATP ⇌ Adenosyl cobinamide phosphate + ADP + H+ | cytosol | 2.7.1.156 | cdf:CD630_34380 | -
adenosylcobyric acid:(R)-1-aminopropan-2-ol ligase (ADP-forming) | 1-Aminopropan-2-ol + ATP + Adenosylcobyric acid ⇌ Adenosyl cobinamide + ADP + Phosphate + H+ | cytosol | 6.3.1.10 | thv:ADU37_CDS17790 or cdc:CD196_3209 | -
precorrin-6Y:NADP+ oxidoreductase | Precorrin 6B + NADP ⇌ Precorrin 6A + NADPH + H+ | cytosol | 1.3.1.54 | cdf:CD630_34230 | -
Ferroxidase, Iron Ii:Oxygen Oxidoreductase | 4 Fe2+ + O2 + 4 H+ ⇌ 4 fe3 + 2 H2O | cytosol | 1.16.3.1 | tep:TepRe1_0133 or cdf:CD630_28650 or saci:Sinac_7157 or hcv:FTV88_2344 | -
S-Adenosyl-L-methionine:precorrin-3B C17-methyltransferase | Precorrin 3B + S-Adenosyl-L-methionine ⇌ Precorrin 4 + S-Adenosyl-homocysteine + 2 H+ | cytosol | 2.1.1.131 | cdf:CD630_34240 or fgo:C4N16_00305 | -
S-adenosyl-L-methionine:precorrin-4 C11 methyltransferase | Precorrin 4 + S-Adenosyl-L-methionine ⇌ Precorrin 5 + S-Adenosyl-homocysteine + H+ | cytosol | 2.1.1.133 | cdf:CD630_34260 | -
Precorrin-4 C11-Methyltransferase | Cobalt-precorrin 4 + S-Adenosyl-L-methionine ⇌ Cobalt-precorrin 5 + S-Adenosyl-homocysteine | cytosol | 2.1.1.133 | cdf:CD630_34260 | -
S-Adenosyl-L-Methionine:Cobalt-Precorrin-5B (C1)-Methyltransferase | Cobalt-precorrin 5B + S-Adenosyl-L-methionine ⇌ Cobalt-precorrin 6 + S-Adenosyl-homocysteine + H+ | cytosol | 2.1.1.195 | fpa:FPR_29210 or fpra:CG447_11805 or shi:Shel_21220 or pth:PTH_0951 or cdf:CD630_34290 or fpr:FP2_02770 | -
precorrin-3B C17-methyltransferase | Cobalt-precorrin 3 + S-Adenosyl-L-methionine ⇌ Cobalt-precorrin 4 + S-Adenosyl-homocysteine + H+ | cytosol | 2.1.1.131 | cdf:CD630_34240 or fgo:C4N16_00305 | -
Uroporphyrinogen Methyltransferase | 2 S-Adenosyl-L-methionine + UroporphyrinogenIII ⇌ Precorrin 2 + 2 S-Adenosyl-homocysteine + H+ | cytosol | 2.1.1.107 | cdf:CD630_34200 | -
S-Adenosyl-L-methionine:uroporphyrin-III C-methyltransferase | NAD + Precorrin 2 ⇌ NADH + 2 H+ + Sirohydrochlorin | cytosol | 1.3.1.76 | cdc:CD196_3194 | -
Anaerobic Cobalt Chelatase | Co2+ + Sirohydrochlorin ⇌ Cobalt-precorrin 2 + 2 H+ | cytosol | 4.99.1.3 | tsg:HLK68_10090 or kal:KALB_1452 | -
Sirohydrochlorin Ferrochelatase | Sirohydrochlorin + Fe2+ ⇌ Siroheme + 2 H+ | cytosol | 4.99.1.4 | cdc:CD196_3194 | -
precorrin-6A reductase | NADPH + 2 H+ + Cobalt-precorrin 6 ⇌ Cobalt-precorrin 6B + NADP | cytosol | 1.3.1.54 | cdf:CD630_34230 | -
Cobalt-Precorrin5A Hydrolase | H2O + Cobalt-precorrin 5 ⇌ H+ + Acetaldehyde + Cobalt-precorrin 5B | cytosol | 3.7.1.12 | cdf:CD630_34250 | -
CobT | Dimethylbenzimidazole + Nicotinate ribonucleotide ⇌ alpha-Ribazole 5'-phosphate + H+ + Niacin | cytosol | 2.4.2.21 | cdf:CD630_34390 | -
alpha-ribazole 5-phosphate phosphatase | H2O + alpha-Ribazole 5'-phosphate → alpha-Ribazole + Phosphate | cytosol | 3.1.3.73 | thep:DYI95_010310 or cdc:CD196_3212 | -
precorrin-8X methylmutase | Cobalt-precorrin 8 ⇌ Cobyrinate + H+ | cytosol | 5.4.1.2, 5.4.99.60 | cdf:CD630_34300 | -
Precorrin 8X 11,12-methylmutase | Precorrin 8 + 3 H+ ⇌ Hydrogenobyrinate | cytosol | 5.4.1.2, 5.4.99.61 | cdf:CD630_34300 | -
threonine-phosphate synthase | ATP + L-Threonine ⇌ ADP + H+ + L-Threonine phosphate | cytosol | 2.7.1.-, 2.7.1.177 | cdf:CD630_34310 | -
L-threonine-O-3-phosphate carboxy-lyase | L-Threonine phosphate + H+ → CO2 + (R)-1-Aminopropan-2-yl phosphate | cytosol | 4.1.1.81 | cdf:CD630_34320 or cdc:CD196_2533 | -
(S)-4-Amino-5-oxopentanoate 4,5-aminomutase | L-Glutamate1-semialdehyde ⇌ 5-Aminolevulinate | cytosol | 5.4.3.8 | ncn:BZZ01_15460 | -
5-Aminolevulinate hydro-lyase(adding 5-aminolevulinate and | 2 5-Aminolevulinate → Porphobilinogen + 2 H2O + H+ | cytosol | 4.2.1.24 | cdf:CD630_34190 | -
(4-[2-carboxyethyl]-3-[carboxymethyl]pyrrol-2-yl)methyltransferase (hydrolysing) | H2O + 4 Porphobilinogen → 4 NH3 + Hydroxymethylbilane | cytosol | 2.5.1.61, 4.3.1.8 | cdf:CD630_34210 | -
Hydroxymethylbilane hydro-lyase(cyclizing) | Hydroxymethylbilane ⇌ UroporphyrinogenIII + H2O | cytosol | 4.2.1.75 | ial:IALB_0540 or cdf:CD630_34200 | -
Uroporphyrinogen Iii Decarboxylase | 4 H+ + UroporphyrinogenIII → 4 CO2 + CoproporphyrinogenIII | cytosol | 4.1.1.37 | cdc:CD196_1655 | -
Coproporphyrinogen-Iii:S-Adenosyl-L-Methionine Oxidoreductase(Decarboxylating) | CoproporphyrinogenIII + 2 S-Adenosyl-L-methionine ⇌ 2 5'-Deoxyadenosine + 2 CO2 + 2 L-Methionine + ProtoporphyrinogenIX | cytosol | 1.3.98.3, 1.3.99.22 | grl:LPB144_08830 or roc:HF520_03170 or dca:Desca_0473 or rus:RBI_I01273 | -
protoporphyrinogen IX:menaquinone oxidoreductase | ProtoporphyrinogenIX + 3 mql7 ⇌ Protoporphyrin + 3 Menaquinol | cytosol | 1.3.5.3 | cdc:CD196_1602 or mhaz:BHR79_08075 | -
Magnesium-protoporphyrin IX chelatase | Mg + H2O + ATP + Protoporphyrin ⇌ Mg-protoporphyrin IX + ADP + Phosphate + 3 H+ | cytosol | 6.6.1.1 | cyb:CYB_0714 | -
RXN-10642 | UroporphyrinogenI + 4 H+ → CoproporphyrinogenI + 4 CO2 | cytosol | 4.1.1.37 | cdc:CD196_1655 | -